# Carbon fixation in photosynthetic organisms - Corynebacterium diphtheriae 241
KEGG pathway cdp00710
Organism: Corynebacterium diphtheriae 241 (Prokaryotes > Bacteria > Actinomycetota > Corynebacterium)
Genes are placed on KEGG's reference pathway by orthology. The organism may not use every step.
Class: Metabolism > Energy metabolism

[CAM (Crassulacean acid metabolism), dark (module M00168, complete in this genome)]
Step 1: Phosphoenolpyruvate + CO2 => Oxaloacetate. Orthophosphate + Oxaloacetate <=> H2O + Phosphoenolpyruvate + CO2 (R00345, EC 4.1.1.31). Catalysed by phosphoenolpyruvate carboxylase: ppc (CD241_1033).
Step 2: Oxaloacetate => (S)-Malate. (S)-Malate + NAD+ <=> Oxaloacetate + NADH + H+ (R00342, EC 1.1.1.37). Catalysed by malate dehydrogenase: mdh (CD241_1719).

[Reductive pentose phosphate cycle (Calvin cycle) (module M00165, partly present)]
Step 1: CO2 + D-Ribulose 1,5-bisphosphate => 3-Phospho-D-glycerate. Reaction R00024. No gene is listed for this step.
Step 2: 3-Phospho-D-glycerate => 3-Phospho-D-glyceroyl phosphate. ATP + 3-Phospho-D-glycerate <=> ADP + 3-Phospho-D-glyceroyl phosphate (R01512, EC 2.7.2.3). Catalysed by phosphoglycerate kinase: pgk (CD241_1239).
Step 3: 3-Phospho-D-glyceroyl phosphate => D-Glyceraldehyde 3-phosphate. D-Glyceraldehyde 3-phosphate + Orthophosphate + NAD+ <=> 3-Phospho-D-glyceroyl phosphate + NADH + H+ (R01061, EC 1.2.1.12). Catalysed by glyceraldehyde 3-phosphate dehydrogenase (phosphorylating): gapB (CD241_0801), gapA (CD241_1240).
Step 4: D-Glyceraldehyde 3-phosphate <=> Glycerone phosphate (R01015, EC 5.3.1.1). Catalysed by triosephosphate isomerase (TIM): tpi (CD241_1238).
Step 5: D-Glyceraldehyde 3-phosphate + Glycerone phosphate => D-Fructose 1,6-bisphosphate. D-Fructose 1,6-bisphosphate <=> Glycerone phosphate + D-Glyceraldehyde 3-phosphate (R01068, EC 4.1.2.13). Catalysed by fructose-bisphosphate aldolase, class II: fda (CD241_1985).
Step 6: D-Fructose 1,6-bisphosphate => D-Fructose 6-phosphate. D-Fructose 1,6-bisphosphate + H2O <=> D-Fructose 6-phosphate + Orthophosphate (R00762, EC 3.1.3.11). Catalysed by fructose-1,6-bisphosphatase II: fbp (CD241_0845).
Step 7: D-Fructose 6-phosphate + D-Glyceraldehyde 3-phosphate <=> D-Erythrose 4-phosphate + D-Xylulose 5-phosphate (R01067, EC 2.2.1.1). Catalysed by transketolase: tkt (CD241_1232).
Step 8: D-Erythrose 4-phosphate + Glycerone phosphate => Sedoheptulose 1,7-bisphosphate. Sedoheptulose 1,7-bisphosphate <=> Glycerone phosphate + D-Erythrose 4-phosphate (R01829, EC 4.1.2.13). Catalysed by fructose-bisphosphate aldolase, class II: fda.
Step 9: From the product of step 7: D-Erythrose 4-phosphate + D-Fructose 6-phosphate => Sedoheptulose 7-phosphate + D-Glyceraldehyde 3-phosphate. Sedoheptulose 7-phosphate + D-Glyceraldehyde 3-phosphate <=> D-Erythrose 4-phosphate + D-Fructose 6-phosphate (R08575, EC 2.2.1.2). Catalysed by transaldolase: tal (CD241_1233).
Step 10: From the product of step 8: Sedoheptulose 1,7-bisphosphate => Sedoheptulose 7-phosphate. Reaction R01845. No gene is listed for this step.
Step 11: Sedoheptulose 7-phosphate + D-Glyceraldehyde 3-phosphate <=> D-Ribose 5-phosphate + D-Xylulose 5-phosphate (R01641, EC 2.2.1.1). Catalysed by transketolase: tkt.
Step 12: D-Ribose 5-phosphate <=> D-Ribulose 5-phosphate (R01056, EC 5.3.1.6). Catalysed by ribose 5-phosphate isomerase B: rpi (CD241_1728).
Step 13: From the product of step 11: D-Xylulose 5-phosphate => D-Ribulose 5-phosphate. D-Ribulose 5-phosphate <=> D-Xylulose 5-phosphate (R01529, EC 5.1.3.1). Catalysed by ribulose-phosphate 3-epimerase: rpe (CD241_1250).
Step 14: D-Ribulose 5-phosphate => D-Ribulose 1,5-bisphosphate. Reaction R01523. No gene is listed for this step.

[Modules complete in this genome]
  CAM (Crassulacean acid metabolism), dark (M00168)
